AGORA 1.03 Bifidobacterium animalis lactis CNCM I-2494: Vitamin B6 metabolism
Organism: Bifidobacterium animalis lactis CNCM I-2494
10 reactions and 6 genes.

1. Erythrose 4-phosphate dehydrogenase (E4PD), EC 1.2.1.72
   D-Erythrose 4-phosphate + H2O + NAD+ <=> 4-Phospho-D-erythronate + 2 H+ + NADH  (cytosol)
   Genes: 1042403.6.peg.1173

2. Erythronate 4-phosphate (4per) dehydrogenase (PERD), EC 1.1.1.290
   4-Phospho-D-erythronate + NAD+ <=> H+ + NADH + 2-Oxo-3-hydroxy-4-phosphobutanoate  (cytosol)

3. O-Phospho-4-hydroxy-L-threonine:2-oxoglutarate aminotransferase (OHPBAT), EC 2.6.1.52
   L-glutamate(1-) + 2-Oxo-3-hydroxy-4-phosphobutanoate <=> 2-Oxoglutarate + O-Phospho-4-hydroxy-L-threonine  (cytosol)
   Genes: 1042403.6.peg.465

4. 4-Hydroxy-L-threonine synthase (4HTHRS), EC 4.2.3, 4.2.3.1
   H2O + O-Phospho-4-hydroxy-L-threonine => 4-Hydroxy-L-threonine + phosphate  (cytosol)
   Genes: 1042403.6.peg.754

5. Pyridoxine 5-phosphate synthase (PDX5PS)
   1-deoxy-D-xylulose 5-phosphate + NAD+ + O-Phospho-4-hydroxy-L-threonine => CO2 + 2 H2O + H+ + NADH + Pyridoxine 5-phosphate + phosphate  (cytosol)

6. pyridoxine 5-phosphate oxidase (anaerboic (PDX5PO2)
   NAD+ + Pyridoxine 5-phosphate => H+ + NADH + Pyridoxal 5-phosphate  (cytosol)

7. Pyridoxine biosynthesis glutamine amidotransferase (PLPS)
   Glyceraldehyde 3-phosphate + L-glutamine + D-ribulose 5-phosphate(2-) => L-glutamate(1-) + 3 H2O + H+ + phosphate + Pyridoxal 5-phosphate  (cytosol)
   Genes: 1042403.6.peg.1410 or 1042403.6.peg.1411

8. Pyridoxamine Kinase (PYDAMK), EC 2.7.1.35
   ATP + Pyridoxamine => ADP + H+ + Pyridoxamine 5-phosphate  (cytosol)
   Genes: 1042403.6.peg.1072

9. Pyridoxal Kinase (PYDXK), EC 2.7.1.35
   ATP + Pyridoxal => ADP + H+ + Pyridoxal 5-phosphate  (cytosol)
   Genes: 1042403.6.peg.1072

10. Pyridoxine Kinase (PYDXNK), EC 2.7.1.35
   ATP + Pyridoxine => ADP + H+ + Pyridoxine 5-phosphate  (cytosol)
   Genes: 1042403.6.peg.1072